Glyoxylate and dicarboxylate metabolism in Rickettsia prowazekii str. Breinl
Subsystem of Path2Models BMID000000142830, a genome-scale metabolic model of Rickettsia prowazekii str. Breinl. It holds 10 reactions and 9 genes.
The model assigns no subsystems; reactions are grouped by the KEGG pathway of their KEGG reaction, so a group may be only a fragment of its pathway. Arrows are two-way because the pipeline did not curate directions.

reaction | equation | compartment | EC | gene rule | PMID
isocitrate hydro-lyase (cis-aconitate-forming) | H2O + cis-aconitate(3-) <=> isocitrate(3-) | intracellular | 4.2.1.3 | H375_7240 | -
citrate hydro-lyase (cis-aconitate-forming) | H2O + cis-aconitate(3-) <=> citrate | intracellular | 4.2.1.3, 4.2.1.4 | H375_7240 | -
acetyl-CoA:oxaloacetate C-acetyltransferase (thioester-hydrolysing) | H2O + acetyl-CoA(4-) + oxaloacetate <=> H(+) + CoA + citrate | intracellular | 2.3.3.1, 2.3.3.3, 4.1.3.7 | H375_6740 | -
(S)-malate:NAD+ oxidoreductase | H(+) + NADH(2-) + oxaloacetate <=> NAD(+) + (S)-malate | intracellular | 1.1.1.299, 1.1.1.37, 1.1.1.38 | H375_2330 | -
Acetyl-CoA:acetyl-CoA C-acetyltransferase | CoA + acetoacetyl-CoA(4-) <=> 2 acetyl-CoA(4-) | intracellular | 2.3.1.16, 2.3.1.9 | H375_7880 | -
L-Glutamate:ammonia ligase (ADP-forming) | H(+) + L-glutamine zwitterion + ADP + phosphate <=> NH4(+) + ATP + L-glutamate | intracellular | 6.3.1.2 | H375_1160 | -
Propanoyl-CoA:carbon-dioxide ligase (ADP-forming) | H(+) + (S)-methylmalonyl-CoA(5-) + ADP + phosphate <=> ATP + bicarbonate + propionyl-CoA(4-) | intracellular | 6.4.1.3 | H375_9150 or H375_9160 | -
(R)-3-Hydroxybutanoyl-CoA:NADP+ oxidoreductase | H(+) + acetoacetyl-CoA(4-) + NADPH <=> (R)-3-hydroxybutanoyl-CoA(4-) + NADP(+) | intracellular | 1.1.1.36 | H375_5960 | -
5,10-Methylenetetrahydrofolate:glycine hydroxymethyltransferase | (6R)-5,10-methylenetetrahydrofolate + H2O + glycine <=> L-serine + (6S)-5,6,7,8-tetrahydrofolate | intracellular | 2.1.2.1 | H375_7820 | -
L-Serine:glyoxylate aminotransferase | L-serine + glyoxylate <=> glycine + 3-hydroxypyruvate | intracellular | 2.6.1.45 | H375_7820 | -